Vancomycin resistance - Pseudomonas sp. W03
KEGG pathway pswo01502
Organism: Pseudomonas sp. W03 (Prokaryotes > Bacteria > other Gammaproteobacteria > Pseudomonas)
Projected from a reference pathway through KEGG orthologs, so not all of it need apply to this organism.
Class: Human Diseases > Drug resistance: antimicrobial

[Genes]
SD196_21155: M15 family metallopeptidase [K08641; EC 3.4.13.22]
SD196_23795: M15 family metallopeptidase [K08641; EC 3.4.13.22]
SD196_05445: D-alanine--D-alanine ligase [K01921; EC 6.3.2.4]
alr (SD196_24320): (GenBank) alanine racemase [K01775; EC 5.1.1.1]
alr (SD196_26375): (GenBank) alanine racemase [K01775; EC 5.1.1.1]
murF (SD196_05415): (GenBank) UDP-N-acetylmuramoyl-tripeptide--D-alanyl-D-alanine ligase [K01929; EC 6.3.2.10]
mraY (SD196_05420): (GenBank) phospho-N-acetylmuramoyl-pentapeptide-transferase [K01000; EC 2.7.8.13]
murG (SD196_05435): (GenBank) undecaprenyldiphospho-muramoylpentapeptide beta-N-acetylglucosaminyltransferase [K02563; EC 2.4.1.227]
